Aminobenzoate degradation in Fusobacterium nucleatum subsp. nucleatum (strain ATCC 25586 / CIP 101130 / JCM 8532 / LMG 13131)
Subsystem of Path2Models BMID000000141334, a genome-scale metabolic model of Fusobacterium nucleatum subsp. nucleatum (strain ATCC 25586 / CIP 101130 / JCM 8532 / LMG 13131). It holds 3 reactions and 12 genes.
The model assigns no subsystems; reactions are grouped by the KEGG pathway of their KEGG reaction, so a group may be only a fragment of its pathway. Arrows are two-way because the pipeline did not curate directions.

1. 4-Nitrophenyl phosphate phosphohydrolase, EC 3.1.3.1, 3.1.3.2, 3.1.3.41
   H2O + 4-nitrophenyl phosphate <=> H(+) + 4-nitrophenolate + phosphate  (intracellular)
   Genes: FN0048
   KEGG R03024

2. R07833, EC 2.3.1.-
   CoA + 3-hydroxy-5- oxohexanoyl-CoA <=> acetyl-CoA(4-) + (S)-3-hydroxybutanoyl-CoA(4-)  (intracellular)
   Genes: FN0056 or FN0104 or FN1006 or FN1041 or FN1107 or FN1278 or FN1295 or FN1384 or FN1683 or FN2046
   KEGG R07833

3. (S)-3-Hydroxybutanoyl-CoA hydro-lyase, EC 4.2.1.-, 4.2.1.116, 4.2.1.17, 4.2.1.55
   H2O + crotonoyl-CoA(4-) <=> (S)-3-hydroxybutanoyl-CoA(4-)  (intracellular)
   Genes: FN1020
   KEGG R03026

Genes: FN0048, FN0056, FN0104, FN1006, FN1041, FN1107, FN1278, FN1295, FN1384, FN1683, FN2046, FN1020